# Fatty acid metabolism - Corynebacterium atypicum
KEGG pathway cax01212
Organism: Corynebacterium atypicum (Prokaryotes > Bacteria > Actinomycetota > Corynebacterium)
Genes are placed on KEGG's reference pathway by orthology. The organism may not use every step.
Class: Pathway map

Reactions
  Acetoacetyl-[acp] => (3R)-3-Hydroxybutanoyl-[acyl-carrier protein]. (3R)-3-Hydroxybutanoyl-[acyl-carrier protein] + NADP+ <=> Acetoacetyl-[acp] + NADPH + H+ (R04533, EC 1.1.1.100). Catalysed by 3-oxoacyl-[acyl-carrier protein] reductase: fabG (CATYP_00380).
  3-Oxohexanoyl-[acp] => (3R)-3-Hydroxyhexanoyl-[acyl-carrier protein]. (3R)-3-Hydroxyhexanoyl-[acyl-carrier protein] + NADP+ <=> 3-Oxohexanoyl-[acp] + NADPH + H+ (R04953, EC 1.1.1.100). Catalysed by 3-oxoacyl-[acyl-carrier protein] reductase: fabG.
  3-Oxooctanoyl-[acp] => (3R)-3-Hydroxyoctanoyl-[acyl-carrier protein]. (3R)-3-Hydroxyoctanoyl-[acyl-carrier protein] + NADP+ <=> 3-Oxooctanoyl-[acp] + NADPH + H+ (R04536, EC 1.1.1.100). Catalysed by 3-oxoacyl-[acyl-carrier protein] reductase: fabG.
  3-Oxodecanoyl-[acp] => (3R)-3-Hydroxydecanoyl-[acyl-carrier protein]. (3R)-3-Hydroxydecanoyl-[acyl-carrier protein] + NADP+ <=> 3-Oxodecanoyl-[acp] + NADPH (R04534, EC 1.1.1.100). Catalysed by 3-oxoacyl-[acyl-carrier protein] reductase: fabG.
  3-Oxododecanoyl-[acp] => (3R)-3-Hydroxydodecanoyl-[acyl-carrier protein]. (3R)-3-Hydroxydodecanoyl-[acyl-carrier protein] + NADP+ <=> 3-Oxododecanoyl-[acp] + NADPH + H+ (R04964, EC 1.1.1.100). Catalysed by 3-oxoacyl-[acyl-carrier protein] reductase: fabG.
  3-Oxotetradecanoyl-[acp] => (3R)-3-Hydroxytetradecanoyl-[acyl-carrier protein]. (3R)-3-Hydroxytetradecanoyl-[acyl-carrier protein] + NADP+ <=> 3-Oxotetradecanoyl-[acp] + NADPH + H+ (R04566, EC 1.1.1.100). Catalysed by 3-oxoacyl-[acyl-carrier protein] reductase: fabG.
  3-Oxohexadecanoyl-[acp] => (3R)-3-Hydroxypalmitoyl-[acyl-carrier protein]. (3R)-3-Hydroxypalmitoyl-[acyl-carrier protein] + NADP+ <=> 3-Oxohexadecanoyl-[acp] + NADPH + H+ (R04543, EC 1.1.1.100). Catalysed by 3-oxoacyl-[acyl-carrier protein] reductase: fabG.
  3-Oxohexanoyl-CoA <=> Butanoyl-CoA + Acetyl-CoA. Acetyl-CoA + Butanoyl-CoA <=> CoA + 3-Oxohexanoyl-CoA (R01177, EC 2.3.1.9). Catalysed by acetyl-CoA C-acetyltransferase: CATYP_00385.
  Acetoacetyl-CoA <=> Acetyl-CoA. 2 Acetyl-CoA <=> CoA + Acetoacetyl-CoA (R00238, EC 2.3.1.9). Catalysed by acetyl-CoA C-acetyltransferase: CATYP_00385.
  Acetyl-CoA => Malonyl-CoA. ATP + Acetyl-CoA + HCO3- <=> ADP + Orthophosphate + Malonyl-CoA (R00742, EC 6.4.1.2). Catalysed by acetyl-CoA/propionyl-CoA/long-chain acyl-CoA carboxylase, biotin carboxylase, biotin carboxyl carrier protein: CATYP_02605.
  Acetyl-CoA + Malonyl-[acyl-carrier protein] => Acetoacetyl-[acp]. Acetyl-CoA + Malonyl-[acyl-carrier protein] <=> Acetoacetyl-[acp] + CoA + CO2 (R10707, EC 2.3.1.180). Catalysed by acetoacetyl-[acyl-carrier protein] synthase: CATYP_03865.
  Hexadecanoic acid => Palmitoyl-CoA. ATP + Hexadecanoic acid + CoA <=> AMP + Palmitoyl-CoA + Diphosphate (R01280, EC 6.2.1.3). Catalysed by long-chain-fatty-acid---CoA ligase: CATYP_01565, CATYP_07865.
  3-Oxostearoyl-[acp] => (3R)-3-Hydroxyoctadecanoyl-[acyl-carrier protein]. 3-Oxostearoyl-[acp] + NADPH + H+ <=> (3R)-3-Hydroxyoctadecanoyl-[acyl-carrier protein] + NADP+ (R07763, EC 1.1.1.100). Catalysed by 3-oxoacyl-[acyl-carrier protein] reductase: fabG.

Modules complete in this genome
  beta-Oxidation, acyl-CoA synthesis (M00086)
